Oscillatoria-nigro-viridis (paromita98/RECONSTRUCTION-OF-GENOME-SCALE-METABOLIC-MODEL): superoxide radicals degradation
Organism: an organism or community that the file does not name
4 reactions and 2 genes.

- 2 H2O2 -> 2 H2O + O2 in the cytosol. hydrogen-peroxide:hydrogen-peroxide oxidoreductase (EC 1.11.1.6, 1.11.1.21), encoded by NC_019729_1_6816612_6815164.
- H2O2 + Methanol -> 2 H2O + Formaldehyde in the cytosol. methanol:hydrogen-peroxide oxidoreductase (EC 1.11.1.6, 1.11.1.21), encoded by NC_019729_1_6816612_6815164.
- 4 O2 + 2 3-Hydroxyanthranilate -> 2 H+ + 2 H2O2 + 2 O2- + Cinnavalininate in the cytosol. Hydorogen-peroxide:hydrogen-peroxide oxidoreductase (EC 1.11.1.6, 1.11.1.21), encoded by NC_019729_1_6816612_6815164.
- 2 H+ + 2 O2- -> H2O2 + O2 in the cytosol. Superoxide:superoxide oxidoreductase (EC 1.15.1.1), encoded by NC_019729_1_731513_730914.